Propanoate metabolism in Eubacterium sp. CAG:202
Subsystem of 1262884.0 (lanl/friendlyNets), a genome-scale metabolic model of Eubacterium sp. CAG:202. It holds 7 reactions and 7 genes.
The model file names no subsystems; reactions are grouped by the subsystem or pathway that their identifiers have in BiGG, VMH, KEGG or MetaCyc, so a group may be only a fragment of its pathway.

reaction | equation | compartment | EC | gene rule | PMID
rxn00672_c0: (S)-methylmalonyl-CoA carboxy-lyase (propanoyl-CoA-forming) | H+ + D-methylmalonyl-CoA → CO2 + Propionyl-CoA | cytosol | 4.1.1.41, 4.1.1.94, 7.2.4.3 | CDC01944.1 | -
rxn04794_c0: propanoyl-CoA:formate C-propanoyltransferase | CoA + 2-Oxobutyrate ⇌ Formate + Propionyl-CoA | cytosol | 2.3.1.-, 2.3.1.54 | CDC02336.1 | -
rxn00748_c0: glycerone-phosphate phosphate-lyase (methylglyoxal-forming) | Glycerone-phosphate → 2-Oxopropanal + Phosphate | cytosol | 4.2.3.3 | CDC02363.1 | -
rxn00675_c0: Propionyladenylate:CoA propionyltransferase | Propionyladenylate + CoA → AMP + H+ + Propionyl-CoA | cytosol | 6.2.1.1, 6.2.1.17 | CDC03211.1 or CDC01957.1 | -
rxn01615_c0: Propane-1,2-diol:NAD+ oxidoreductase | 1,2-Propanediol + NAD ⇌ L-Lactaldehyde + NADH + H+ | cytosol | 1.1.1.77 | CDC02051.1 | -
rxn01710_c0: Propane-1,3-diol:NAD+ 1-oxidoreductase | Propanal + NADH + H+ ⇌ Optal + NAD | cytosol | 1.1.1.1, 1.1.1.202 | CDC01553.1 | -
rxn14178_c0: 2-oxobutanoate:ferredoxin 2-oxidoreductase (CoA-propanoylating) | CoA + 2-Oxobutyrate + 2 Oxidizedferredoxin → CO2 + H+ + Propionyl-CoA + 2 Reducedferredoxin | cytosol | 1.2.7.1, 1.2.7.2 | - | -

Genes: CDC01944.1, CDC02336.1, CDC02363.1, CDC03211.1, CDC01957.1, CDC02051.1, CDC01553.1